# RNA degradation - Variovorax paradoxus EPS
KEGG pathway vpe03018
Organism: Variovorax paradoxus EPS (Prokaryotes > Bacteria > Betaproteobacteria > Variovorax)
Derived from the reference map by orthology, which does not show that the pathway is active here.
Class: Genetic Information Processing > Folding, sorting and degradation

[Genes]
* Varpa_4825: NUDIX hydrolase [K08311; EC 3.6.1.-]
* Varpa_1519: ribonuclease, Rne/Rng family [K08300; EC 3.1.26.12]
* Varpa_2167: enolase [K01689; EC 4.2.1.11]
* Varpa_4029: polyribonucleotide nucleotidyltransferase [K00962; EC 2.7.7.8]
* Varpa_4256: DEAD/DEAH box helicase domain protein [K11927; EC 5.6.2.7]
* Varpa_4482: DEAD/DEAH box helicase domain protein [K11927; EC 5.6.2.7]
* Varpa_0341: DEAD/DEAH box helicase domain protein [K11927; EC 5.6.2.7]
* Varpa_3333: ribonuclease R [K12573; EC 3.1.13.1]
* Varpa_0178: ATP-dependent DNA helicase RecQ [K03654; EC 5.6.2.4]
* Varpa_2773: ATP-dependent DNA helicase, RecQ family [K03654; EC 5.6.2.4]
* Varpa_2500: transcription termination factor Rho [K03628]
* Varpa_1883: chaperone protein DnaK [K04043]
* Varpa_1201: chaperonin GroEL [K04077; EC 5.6.1.7]
* Varpa_3698: RNA chaperone Hfq [K03666]
* Varpa_2486: Polyphosphate kinase [K00937; EC 2.7.4.1]
* Varpa_4656: protein of unknown function DUF344 [K22468; EC 2.7.4.34]
* Varpa_1623: poly(A) polymerase [K00970; EC 2.7.7.19]
